One subsystem of AGORA2 Salmonella enterica subsp enterica serovar Montevideo str 29N, a genome-scale metabolic model of Salmonella enterica subsp enterica serovar Montevideo str 29N, version 2.01: 16 reactions and 38 genes.

- (S)-propane-1,2-diol => H2O + Propanal in the cytosol. S Propane 1 2 diol dehydratase (EC 4.2.1.28), encoded by (WP_001256896.1 or SEEM29N_RS24970) or (WP_001090597.1 or SEEM29N_RS24960) or (SEEM29N_RS24965 or WP_000405048.1).
- 2-Hydroxybutyrate + NAD+ <=> 2-Oxobutanoate + H+ + NADH in the cytosol. 2-Hydroxybutyrate:NAD+ Oxidoreductase (EC 1.1.1.27), encoded by SEEM29N_RS36075.
- 2-Oxobutanoate + CoA => Formate + Propanoyl-CoA in the cytosol. 2-Oxobutanoate formate lyase (EC 2.3.1.54), encoded by (SEEM29N_RS28995 or SEEM29N_RS27580 or SEEM29N_RS23775 or SEEM29N_RS31335) or SEEM29N_RS27580.
- H2O + Oxaloacetate + Propanoyl-CoA => 2-methylcitrate(3-) + CoA + H+ in the cytosol. 2-Methylcitrate Synthase (EC 2.3.3.5), encoded by (WP_001285878.1 or SEEM29N_RS34960) or SEEM29N_RS27810.
- 2-methylcitrate(3-) => (Z)-but-2-ene-1,2,3-tricarboxylate + H2O in the cytosol. 2-methylcitrate dehydratase (EC 4.2.1.79), encoded by SEEM29N_RS34955 or WP_000107081.1.
- (Z)-but-2-ene-1,2,3-tricarboxylate + H2O => (2S,3R)-3-hydroxybutane-1,2,3-tricarboxylate in the cytosol. 2-methylisocitrate dehydratase (EC 4.2.1.99), no gene assigned.
- (2S,3R)-3-hydroxybutane-1,2,3-tricarboxylate <=> Pyruvate + Succinate in the cytosol. methylisocitrate lyase (EC 4.1.3.30), encoded by SEEM29N_RS34965 or WP_000052223.1.
- Malonyl-CoA + Pyruvate <=> Acetyl-CoA + Oxaloacetate in the cytosol. Malonyl CoA pyruvate carboxytransferase, encoded by WP_000013034.1 or SEEM29N_RS42315.
- (S)-methylmalonyl-CoA(5-) + Pyruvate <=> Oxaloacetate + Propanoyl-CoA in the cytosol. S 2 Methyl 3 oxopropanoyl CoA pyruvate carboxyltransferase, encoded by WP_000013034.1 or SEEM29N_RS42315.
- phosphate + Propanoyl-CoA => CoA + Propanoyl phosphate in the cytosol. Phosphate acetyltransferase (EC 2.3.1.8), encoded by WP_000582934.1 or SEEM29N_RS39835 or WP_000086692.1.
- ADP + Propanoyl phosphate <=> ATP + Propionate in the cytosol. Propionate kinase (EC 2.7.2.1), encoded by (WP_000120638.1 or SEEM29N_RS27585 or SEEM29N_RS39840 or WP_000095689.1) or SEEM29N_RS27585 or SEEM29N_RS37295 or SEEM29N_RS27585.
- ATP + CoA + Propionate => ADP + phosphate + Propanoyl-CoA in the cytosol. Acetate Coenzyme A Ligase (ADP-Forming) (EC 6.2.1.13), encoded by (SEEM29N_RS28145 or WP_000083874.1) and (WP_000010227.1 or SEEM29N_RS34950).
- ATP + CoA + Propionate => AMP + Propanoyl-CoA + Diphosphate in the cytosol. Acetyl Coenzyme A Synthase (Propionate) (EC 6.2.1.17), encoded by WP_000010227.1 or SEEM29N_RS34950.
- 3-hydroxypropionate + NAD+ <=> H+ + 3-oxopropanoate + NADH in the cytosol. 3-Hydroxypropionate Dehydrogenase (EC 1.1.1.59), encoded by SEEM29N_RS31245.
- CoA + 3-oxopropanoate + NADP+ <=> H+ + Malonyl-CoA + NADPH in the cytosol. 3-Oxopropanoate:NADP+ oxidoreductase (decarboxylating, CoA-acetylating), encoded by WP_000799939.1 or SEEM29N_RS36670 or WP_001289141.1.
- Acetoacetate + ATP + CoA => Acetoacetyl-CoA + AMP + Diphosphate in the cytosol. Acetoacetyl Coenzyme A:Acetate Coa-Transferase (EC 6.2.1.16), encoded by unknown gene and (WP_000758418.1 or SEEM29N_RS28895).

Genes: WP_001256896.1, SEEM29N_RS24970, WP_001090597.1, SEEM29N_RS24960, SEEM29N_RS24965, WP_000405048.1, SEEM29N_RS36075, SEEM29N_RS31245, WP_000758418.1, SEEM29N_RS28895, SEEM29N_RS28145, WP_000083874.1, WP_000010227.1, SEEM29N_RS34950, WP_000013034.1, SEEM29N_RS42315, SEEM29N_RS34955, WP_000107081.1, SEEM29N_RS34965, WP_000052223.1, WP_001285878.1, SEEM29N_RS34960, SEEM29N_RS27810, WP_000799939.1, SEEM29N_RS36670, WP_001289141.1, SEEM29N_RS28995, SEEM29N_RS27580, SEEM29N_RS23775, SEEM29N_RS31335, WP_000120638.1, SEEM29N_RS27585, SEEM29N_RS39840, WP_000095689.1, SEEM29N_RS37295, WP_000582934.1, SEEM29N_RS39835, WP_000086692.1

Subsystem: Propanoate metabolism